645463.3.PATRIC.KEGGprot.bhi (csbl/cdifficile_diet_interactions), a genome-scale metabolic model of an organism or community that the file does not name: subsystems with one or two reactions
The model file names no subsystems; reactions are grouped by the subsystem or pathway that their identifiers have in BiGG, VMH, KEGG or MetaCyc, so a group may be only a fragment of its pathway.
Identifiers like str:Sterm_4008 are KEGG genes, often of other species, which seem to stand in for this genome's matching genes.

1. D-Chiro-Inositol:Nad+ Oxidoreductase, EC 1.1.1.18, 1.1.1.369
   (+)-chiro-inositol + NAD <=> (2R,3R,4S,5S,6R)-2,3,4,5,6-pentahydroxycyclohexanone + NADH + H+  (cytosol)
   Genes: str:Sterm_4008 or phy:AJ81_08215
2. scyllo-inositol:NADP+ oxidoreductase, EC 1.1.1.-, 1.1.1.371
   scyllo-Inositol + NADP <=> NADPH + H+ + 2-Inosose  (cytosol)
   Genes: cdc:CD196_2699
Subsystem: Inositol phosphate metabolism

1. (E)-cinnamoyl-CoA:(R)-phenyllactate CoA-transferase, EC 2.8.3.17
   (E)-Cinnamoyl-CoA + PLCT <=> (R)-Phenyllactyl-CoA + (E)-Cinnamate + H+  (cytosol)
   Genes: piv:NCTC13079_00074 or cby:CLM_3725
Subsystem: Tropane, piperidine and pyridine alkaloid biosynthesis

1. D-Arabinose-5-Phosphate Aldose-Ketose-Isomerase, EC 5.3.1.13
   D-Ribulose5-phosphate <=> D-Arabinose5-phosphate  (cytosol)
   Genes: cdc:CD196_3443 or ncb:C0V82_16690 or pdc:CDIF630_03312
Subsystem: superpathway of (Kdo)2-lipid A biosynthesis

1. epsilon-Caprolactone lactonohydrolase, EC 3.1.1.-, 3.1.1.17
   2-Oxepanone + H2O => 6-Hydroxyhexanoate + H+  (cytosol)
   Genes: kphy:AOZ06_24390 or lmoi:VV02_16325
2. N-cyclohexylformamide hydro-lyase, EC 4.2.1.103
   N-Cyclohexylformamide + H+ <=> Cyclohexyl isocyanide + H2O  (cytosol)
   Genes: mey:TM49_15320 or sip:N597_07555
Subsystem: Caprolactam degradation

1. Transketolase, Putative, EC 2.2.1.1
   D-fructose-6-phosphate + Glyceraldehyde3-phosphate <=> D-Xylulose5-phosphate + D-Erythrose4-phosphate  (cytosol)
   Genes: cdf:CD630_23210 or cdf:CD630_34590 or rfa:A3L23_04943 or apv:Apar_0129 or cdf:CD630_23220 or cdf:CD630_34600
2. Sedoheptulose 1,7-Bisphosphate D-Glyceraldehyde-3-Phosphate-Lyase, EC 4.1.2.-, 4.1.2.13
   D-Erythrose4-phosphate + Glycerone-phosphate <=> Sedoheptulose 1,7-bisphosphate  (cytosol)
   Genes: cdc:CD196_0388 or cdc:CD196_2932
Subsystem: Carbon fixation in photosynthetic organisms

1. Pyruvate Dehydrogenase, EC 1.2.1.-, 1.2.1.M10, 1.2.4.1
   NAD + CoA + Pyruvate <=> NADH + CO2 + Acetyl-CoA  (cytosol)
   Genes: cdc:CD196_0669 or lgo:JCM16774_1759 or cdc:CD196_0040 or cdc:CD196_0039 or lhf:JCM16775_0837
Subsystem: pyruvate fermentation to acetate and lactate I

1. 2-Oxoglutarate dehydrogenase complex, EC 1.2.1.M9, 1.2.4.2, 1.8.1.4
   NAD + CoA + 2-Oxoglutarate <=> NADH + CO2 + Succinyl-CoA  (cytosol)
   Genes: cdc:CD196_0669 or cdc:CD196_0040
Subsystem: superpathway of cytosolic glycolysis (plants), pyruvate dehydrogenase and TCA cycle

1. GDPmannose:dolichyl-phosphate O-beta-D-mannosyltransferase, EC 2.4.1.83
   Dolichyl phosphate + H+ + GDP-mannose <=> Dolichyl phosphate D-mannose + GDP  (cytosol)
   Genes: clg:Calag_0379 or hals:D7D81_14135
Subsystem: N-Glycan biosynthesis

1. R06113, EC 3.2.1.122, 3.2.1.93
   H2O + Trehalose 6-phosphate <=> beta-D-Glucose + beta-D-Glucose 6-phosphate  (cytosol)
   Genes: cdf:CD630_08640 or elp:P12B_c3817 or cdc:CD196_2847 or cdc:CD196_2354 or pdc:CDIF630_01494 or cdc:CD196_2883
Subsystem: trehalose degradation I (low osmolarity)

1. ATP:molybdopterin adenylyltransferase, EC 2.7.7.75
   Molybdopterin + ATP <=> 5'-O-{[({[(5aR,8R,9aR)-2-amino-4-oxo-6-sulfanyl-7-sulfido-3,5,5a,8,9a,10-hexahydro-4H-pyrano[3,2-g]pteridin-8-yl]methoxy}phosphinato)oxy]phosphinato}adenosine + PPi  (cytosol)
   Genes: psub:Pelsub_P1356 or pdc:CDIF630_01900
2. Adenylyl-Molybdopterin:Molybdate Molybdate Transferase (Amp-Forming), EC 2.10.1.1
   Molybdate + 5'-O-{[({[(5aR,8R,9aR)-2-amino-4-oxo-6-sulfanyl-7-sulfido-3,5,5a,8,9a,10-hexahydro-4H-pyrano[3,2-g]pteridin-8-yl]methoxy}phosphinato)oxy]phosphinato}adenosine + H+ <=> Mo-molybdopterin + H2O + AMP  (cytosol)
   Genes: dde:Dde_3228 or cdc:CD196_0962 or vsh:BSZ05_14525 or iva:Isova_2221 or aai:AARI_04680 or lxl:KDY119_02433
Subsystem: molybdenum cofactor biosynthesis

1. Trichloroethanol:NAD+ oxidoreductase, EC 1.1.1.1
   Chloral hydrate + NADH + H+ <=> Trichloroethanol + H2O + NAD  (cytosol)
   Genes: pfu:PF0075 or toc:Toce_0214
Subsystem: Metabolism of xenobiotics by cytochrome P450

1. Alcohol:Nad+ Oxidoreductase, EC 1.1.1.1
   (2-Naphthyl)methanol + NAD <=> 2-Naphthaldehyde + NADH + H+  (cytosol)
   Genes: pfu:PF0075 or cdc:CD196_2753 or toc:Toce_0214 or cdc:CD196_0353 or pdc:CDIF630_03291
2. 1-Hydroxymethylnaphthalene:Nad+ Oxidoreductase, EC 1.1.1.1
   1-Naphthalenemethanol + NAD <=> 1-Naphthaldehyde + NADH + H+  (cytosol)
   Genes: pfu:PF0075 or cdc:CD196_2753 or toc:Toce_0214 or cdc:CD196_0353 or pdc:CDIF630_03291
Subsystem: Naphthalene degradation

1. Retinol Dehydrogenase, EC 1.1.1.1, 1.1.1.105
   Retinol + NAD <=> Retinal + NADH + H+  (cytosol)
   Genes: pfu:PF0075 or toc:Toce_0214
Subsystem: Retinol metabolism

1. Dtdp-3-Amino-3,6-Dideoxy-Alpha-D-Galactopyranose:2-Oxoglutarate Aminotransferase, EC 2.6.1.90
   dTDP-3-amino-3,6-dideoxy-alpha-D-galactopyranose + 2-Oxoglutarate <=> TDP-3-keto-6-deoxy--alphaD-galactose + L-Glutamate  (cytosol)
   Genes: ag:AAS55722
2. Dtdp-4-Dehydro-6-Deoxy-Alpha-D-Glucopyranose:Dtdp-3-Dehydro-6-Deoxy-Alpha-D-Galactopyranose Isomerase, EC 5.3.2.3
   dTDP-4-oxo-6-deoxy-D-glucose <=> TDP-3-keto-6-deoxy--alphaD-galactose  (cytosol)
   Genes: ag:AAS55720
Subsystem: dTDP-3-acetamido-alpha-D-fucose biosynthesis

1. Succinyl-CoA:citramalate CoA-transferase, EC 2.8.3.7
   S-Citramalate + Succinyl-CoA <=> L-Citramalyl-CoA + Succinate  (cytosol)
   Genes: cau:Caur_0178
Subsystem: C5-Branched dibasic acid metabolism

1. Succinyl-Coa:Malate Coa-Transferase, EC 2.8.3.-, 2.8.3.22
   L-Malate + Succinyl-CoA <=> Malyl-CoA + Succinate  (cytosol)
   Genes: cau:Caur_0178
2. 5-Methyltetrahydrofolate:Corrinoid Co-Methyltransferase, EC 2.1.1.-, 2.1.1.258, 2.3.1.169
   Corrinoid + H+ + 5-Methyltetrahydrofolate <=> Methylcorrinoid + Tetrahydrofolate  (cytosol)
   Genes: cdf:CD630_07270
Subsystem: Carbon fixation pathways in prokaryotes

1. Lycopene Beta-Cyclase, EC 5.5.1.19
   Lycopene => gamma-Carotene  (cytosol)
   Genes: ava:Ava_4521
Subsystem: Carotenoid biosynthesis

1. FMN reductase, EC 1.5.1.-, 1.5.1.29, 1.5.1.38
   FMN + NADPH + H+ <=> FMNH2 + NADP  (cytosol)
   Genes: bmur:ABE28_013650 or bay:RBAM_004110 or fpa:FPR_06350 or mpi:Mpet_2012
2. FMNH2:NAD+ oxidoreductase, EC 1.5.1.-, 1.5.1.29, 1.5.1.39
   NAD + FMNH2 <=> NADH + FMN + H+  (cytosol)
   Genes: bay:RBAM_004110 or fpa:FPR_06350 or mpi:Mpet_2012
Subsystem: Butirosin and neomycin biosynthesis

1. 1-deoxy-1-imino-D-erythrose 4-phosphate synthase, EC 2.2.1.1
   Aminofructose 6-phosphate + ribose-5-phosphate <=> Iminoerythrose 4-phosphate + Sedoheptulose7-phosphate  (cytosol)
   Genes: cdf:CD630_23210 or cdf:CD630_34590 or rfa:A3L23_04943 or apv:Apar_0129 or cdf:CD630_23220 or cdf:CD630_34600
Subsystem: Biosynthesis of ansamycins

1. Acetyl-Coa C-Acyltransferase, Putative / 3-Ketoacyl-Coa Thiolase, Putative, EC 2.3.1.16, 2.3.1.9
   Acetyl-CoA + Butyryl-CoA <=> 3-Oxohexanoyl-CoA + CoA  (cytosol)
   Genes: cdf:CD630_10590 or cdc:CD196_2517 or cdc:CD196_2758
2. Palmitoyl-Coa Deacylase, EC 3.1.2.2, 3.1.2.22
   Palmitoyl-CoA + H2O => Palmitate + CoA + H+  (cytosol)
   Genes: rst:ATY39_10555 or hhy:Halhy_3688
Subsystem: Fatty acid elongation

1. (2-Aminoethyl)phosphonate:pyruvate aminotransferase, EC 2.6.1.37
   Ciliatine + Pyruvate <=> L-Alanine + Phosphonoacetaldehyde  (cytosol)
   Genes: cdc:CD196_0687
2. 2-Phosphonoacetaldehyde phosphonohydrolase, EC 3.11.1.1
   Phosphonoacetaldehyde + H2O => Phosphate + H+ + Acetaldehyde  (cytosol)
   Genes: cdc:CD196_2693
Subsystem: Phosphonate and phosphinate metabolism

1. D-Alanine:(R)-Lactate Ligase (Adp-Forming), EC 6.1.2.1
   D-Alanine + ATP + D-Lactate <=> (2R)-2-(D-Alanyloxy)propanoic acid + ADP + Phosphate  (cytosol)
   Genes: efa:EF2294
Subsystem: vancomycin resistance I

1. Atp:3'-Dephospho-Coa 5-Triphosphoribosyltransferase, EC 2.4.2.52, 2.7.8.25
   Dephospho-CoA + ATP <=> 2'-(5''-triphosphoribosyl)-3'-dephospho-CoA + Adenine  (cytosol)
   Genes: auh:AWM75_07060
Subsystem: citrate lyase activation

1. S-Methyl-5'-Thioadenosine Amidohydrolase, EC 3.5.4.31
   5-Methylthioadenosine + H2O + H+ <=> 5'-Deoxy-5'-methylthioinosine + NH3  (cytosol)
   Genes: cdc:CD196_2546 or abao:BEQ56_08585 or cdc:CD196_1953 or cdf:CD630_20820 or barc:AOA65_0527
Subsystem: S-methyl-5'-thioadenosine degradation III

1. N-(6-Aminohexanoyl)-6-aminohexanoate amidohydrolase, EC 3.5.1.46
   N-(6-Aminohexanoyl)-6-aminohexanoate + H2O <=> 2 Epsilcapramine  (cytosol)
   Genes: arr:ARUE_c40930
Subsystem: nylon-6 oligomer degradation

1. Glu-Trna(Gln):L-Glutamine Amido-Ligase(Adp-Forming), EC 6.3.5.7
   Glu-tRNA(Gln) + H2O + ATP + L-Glutamine <=> Gln-tRNA(Gln) + ADP + Phosphate + L-Glutamate + H+  (cytosol)
   Genes: meth:MBMB1_0186
Subsystem: Aminoacyl-tRNA biosynthesis

1. Carbonic acid hydro-lyase, EC 4.2.1.1
   H+ + H2CO3 <=> H2O + CO2  (cytosol)
   Genes: aza:AZKH_0511 or cdf:CD630_22130
Subsystem: cyanate degradation

1. Sulfatide sulfohydrolase, EC 3.1.6.1, 3.1.6.8
   Sulfatide + H2O <=> Sulfate + H+ + Cerebroside  (cytosol)
   Genes: vir:X953_15095
2. Acylneuraminyl hydrolase, EC 3.2.1.18
   Cerebroside + 5-acetamido-3,5-dideoxy-D-glycero-beta-D-galacto-non-2-ulopyranosonate <=> GM4 + H2O  (cytosol)
   Genes: tpyo:X956_00875
Subsystem: Sphingolipid metabolism

1. 3-Hydroxy-3-(4-Methylpent-3-En-1-Yl)Glutaryl-Coa Acetate-Lyase (7-Methyl-3-Oxooct-6-Enoyl-Coa-Forming), EC 4.1.3.26, 4.1.3.4
   3-Hydroxy-3-(4-methylpent-3-en-1-yl)glutaryl-CoA <=> 7-Methyl-3-oxo-6-octenoyl-CoA + Acetate  (cytosol)
   Genes: cdc:CD196_0747
Subsystem: Geraniol degradation

1. (S)-3-Hydroxybutanoyl-CoA:NADP+ oxidoreductase, EC 1.1.1.157, 1.1.1.36
   3-Hydroxybutanoyl-CoA + NADP <=> NADPH + H+ + Acetoacetyl-CoA  (cytosol)
   Genes: cdf:CD630_10580
Subsystem: acetyl-CoA fermentation to butanoate II

1. Udp-N-Acetyl-D-Glucosamine:Undecaprenyl-Phosphate N-Acetyl-D-Glucosamine Phosphotransferase, EC 2.7.8.33
   UDP-N-acetylglucosamine + Undecaprenylphosphate <=> Undecaprenyl diphospho N-acetyl-glucosamine + UMP  (cytosol)
   Genes: pdc:CDIF630_01367
Subsystem: enterobacterial common antigen biosynthesis

1. Androsta-1,4-Diene-3,17-Dione,Nadh:Oxygen Oxidoreductase (9Alpha-Hydroxylating), EC 1.14.13.142
   1,4-Androstadiene-3,17-dione + NADH + O2 + H+ => 9alpha-Hydroxyandrosta-1,4-diene-3,17-dione + H2O + NAD  (cytosol)
   Genes: gmr:GmarT_59890
Subsystem: Steroid degradation

1. Estrone 3-sulfate sulfohydrolase, EC 3.1.6.1, 3.1.6.2
   Estrone 3-sulfate + H2O => Estrone + Sulfate + H+  (cytosol)
   Genes: vir:X953_15095
Subsystem: Steroid hormone biosynthesis

1. 2-Hydroxy-5-methyl-cis,cis-muconic-semialdehyde formylhydrolase, EC 3.7.1.9
   2-Hydroxy-5-methyl-cis,cis-muconic semialdehyde + H2O => 2-Hydroxy-cis-hex-2,4-dienoate + Formate + H+  (cytosol)
   Genes: pnp:IJ22_48610
Subsystem: Xylene degradation

1. Dtdp-L-Mycarose:Demethyllactenocin 4'-O-Alpha-Mycarosyltransferase, EC 2.4.1.-
   dTDP-L-mycarose + Demethyllactenocin <=> Demethylmacrocin + dTDP  (cytosol)
   Genes: ag:AAD41824
Subsystem: Biosynthesis of 12-, 14- and 16-membered macrolides

1. Phosphoenolpyruvate:glycerone phosphotransferase, EC 2.7.1.121
   Glycerone + Phosphoenolpyruvate => Pyruvate + Glycerone-phosphate  (cytosol)
   Genes: aua:M673_19535 or mant:BHD05_11420 or alf:CFBP5473_16445
Subsystem: glycerol degradation V

1. Isochorismate pyruvate-hydrolase, EC 3.3.2.1
   Isochorismate + H2O <=> 2,3-Dihydroxy-2,3-dihydrobenzoate + Pyruvate  (cytosol)
   Genes: thp:BG95_01290
Subsystem: Biosynthesis of siderophore group nonribosomal peptides

1. rxn04482
   (S)-4-Hydroxymandelate + FMN <=> 4-Hydroxybenzoylformate + FMNH2  (cytosol)
   Genes: cdc:CD196_1125 or cdc:CD196_2228
Subsystem: Biosynthesis of vancomycin group antibiotics

1. Glutathione: 15-HPETE oxidoreductase, EC 1.11.1.9
   15(S)-HPETE + 2 GSH => 15(S)-HETE + H2O + Oxidized glutathione  (cytosol)
   Genes: hyh:D3Y59_01250
2. Glutathione: 5-HPETE oxidoreductase, EC 1.11.1.9
   5(S)-HPETE + 2 GSH => 5-HETE + H2O + Oxidized glutathione  (cytosol)
   Genes: hyh:D3Y59_01250
Subsystem: Arachidonic acid metabolism

1. R07385, EC 3.1.4.4
   Plasmenylethanolamine + H2O <=> 2-Acyl-1-(1-alkenyl)-sn-glycero-3-phosphate + H+ + Aminoethanol  (cytosol)
   Genes: dex:HWD60_04795
Subsystem: Ether lipid metabolism

1. L-Aspartate-4-Semialdehyde Hydro-Lyase (Adding Pyruvate And Cyclizing), EC 4.2.1.52
   Pyruvate + L-Aspartate4-semialdehyde => Dihydrodipicolinate + 2 H2O + H+  (cytosol)
Subsystem: L-lysine biosynthesis I

1. SULFITE-REDUCTASE-FERREDOXIN-RXN, EC 1.8.7.1
   6 Oxidized-ferredoxins + 3 H2O + H2S <=> 6 Reduced-ferredoxins + 6 H+ + Sulfite  (cytosol)
Subsystem: assimilatory sulfate reduction II

1. Farnesyl Diphosphate:Isopentenyl Diphosphate Farnesyl Cistransferase, EC 2.5.1.-
   Isopentenyldiphosphate + Farnesyldiphosphate => trans,trans,cis-Geranylgeranyl diphosphate + PPi + H+  (cytosol)
Subsystem: rubber biosynthesis

1. rxn41427_c, EC 2.8.1.m
   3 H+ + H2S + L-Aspartate4-semialdehyde + 2 Reduced-ferredoxins <=> H2O + Homocysteine + 2 Oxidized-ferredoxins  (cytosol)
Subsystem: L-methionine biosynthesis IV (archaea)

1. Trans-Rxn0-239.Cp
   Nitrite [extracellular] + Nitrate [extracellular] <=> Nitrite [cytosol] + Nitrate [cytosol]
Subsystem: nitrate reduction I (denitrification)

1. benzene-1,4-diol synthase, EC 3.5.4.-
   H2O + H+ + p-Aminophenol <=> NH3 + Quinol  (cytosol)
Subsystem: 4-aminophenol degradation

1. phosphomevalonate decarboxylase
   H+ + 5-phosphomevalonate => H2O + CO2 + Isopentenyl phosphate  (cytosol)
Subsystem: mevalonate pathway II (archaea)

1. RXN-9458.ce
   2 Fe2+ [extracellular] <=> 2 Fe2+ [cytosol]
Subsystem: iron reduction and absorption

1. (-)-Beta-Phellandrene Synthase, EC 4.2.3.52
   Geranyldiphosphate => PPi + H+ + (-)-beta-Phellandrene  (cytosol)
Subsystem: oleoresin monoterpene volatiles biosynthesis

1. Coupling Factors (F0, F1 And Cf1), EC 3.6.3.14, 7.1.2.2
   H2O [extracellular] + ATP [cytosol] + 3 H+ [extracellular] <=> ADP [cytosol] + Phosphate [cytosol] + 4 H+ [cytosol]
Subsystem: ATP biosynthesis

1. Udp-N-Acetyl-D-Mannosamine:N-Acetyl-Beta-D-Glucosaminyldiphosphoundecaprenol Beta-1,4-N-Acetylmannosaminyltransferase, EC 2.4.1.187
   Undecaprenyl diphospho N-acetyl-glucosamine + UDP-N-acetyl-D-mannosamine <=> N-Acetyl-beta-D-mannosaminyl-1,4-N-acetyl-D- glucosaminyldiphosphoundecaprenol + UDP  (cytosol)
Subsystem: poly(ribitol phosphate) wall teichoic acid biosynthesis I (B. subtilis)

1. D-glucose transport in via proton symport (periplasm)
   D-Glucose [extracellular] + H+ [extracellular] <=> D-Glucose [cytosol] + H+ [cytosol]
Subsystem: 1,3-propanediol biosynthesis (engineered)